Pathway: Microbial metabolism in diverse environments - Paraburkholderia hospita (part 3 of 4)
KEGG pathway phs01120
Organism: Paraburkholderia hospita (Prokaryotes > Bacteria > Betaproteobacteria > Paraburkholderia)
Derived from the reference map by orthology, which does not show that the pathway is active here.

## Further reactions
- S-(Hydroxymethyl)glutathione <=> S-Formylglutathione. S-(Hydroxymethyl)glutathione + NAD+ <=> S-Formylglutathione + NADH + H+ (R06983, EC 1.1.1.284). Catalysed by S-(hydroxymethyl)glutathione dehydrogenase / alcohol dehydrogenase: C2L64_02675.
- S-Formylglutathione <=> Formate. S-Formylglutathione + H2O <=> Formate + Glutathione (R00527, EC 3.1.2.12). Catalysed by S-formylglutathione hydrolase: fghA (C2L64_02680).
- Formaldehyde <=> 5,10-Methylenetetrahydromethanopterin. 5,6,7,8-Tetrahydromethanopterin + Formaldehyde <=> 5,10-Methylenetetrahydromethanopterin + H2O (R08058, EC 4.2.1.147). Catalysed by 5,6,7,8-tetrahydromethanopterin hydro-lyase: fae (C2L64_25890), fae (C2L64_32370), fae (C2L64_38280).
- Methylamine <=> N-Methyl-L-glutamate. Methylamine + L-Glutamate <=> Ammonia + N-Methyl-L-glutamate (R01586, EC 2.1.1.21). Catalysed by methylamine---glutamate N-methyltransferase subunit A: C2L64_21680; methylamine---glutamate N-methyltransferase subunit B: C2L64_21685; methylamine---glutamate N-methyltransferase subunit C: C2L64_21690.
- 3-Cresol <=> 2,3-Dihydroxytoluene. 3-Cresol + Oxygen + NADPH + H+ <=> 2,3-Dihydroxytoluene + NADP+ + H2O (R03566, EC 1.14.13.7). Catalysed by phenol 2-monooxygenase (NADPH): C2L64_25955.
- 3-Hydroxybenzaldehyde <=> 3-Hydroxybenzoate. 3-Hydroxybenzaldehyde + NAD+ + H2O <=> 3-Hydroxybenzoate + NADH + H+ (R07667, EC 1.2.1.28). Catalysed by benzaldehyde dehydrogenase (NAD): C2L64_43695.
- 4-Cresol <=> 4-Hydroxybenzaldehyde. 4-Cresol + 4 Oxidized azurin + H2O <=> 4-Hydroxybenzaldehyde + 4 Reduced azurin + 4 H+ (R02675, EC 1.17.9.1). Catalysed by 4-cresol dehydrogenase (hydroxylating) flavoprotein subunit: C2L64_09975.
- 4-Hydroxybenzaldehyde <=> 4-Hydroxybenzoate. 4-Hydroxybenzaldehyde + NAD+ + H2O <=> 4-Hydroxybenzoate + NADH + H+ (R01293, EC 1.2.1.28). Catalysed by benzaldehyde dehydrogenase (NAD): C2L64_43695.
- D-Gluconic acid <=> 6-Phospho-D-gluconate. ATP + D-Gluconic acid <=> ADP + 6-Phospho-D-gluconate (R01737, EC 2.7.1.12). Catalysed by gluconokinase: C2L64_15410.
- D-Gluconic acid <=> 2-Keto-D-gluconic acid. D-Gluconic acid + NADP+ <=> 2-Keto-D-gluconic acid + NADPH + H+ (R01739, EC 1.1.1.215). Catalysed by glyoxylate/hydroxypyruvate/2-ketogluconate reductase: C2L64_04500, C2L64_07070.
- D-Gluconic acid <=> 2-Keto-D-gluconic acid. D-Gluconic acid + FAD <=> 2-Keto-D-gluconic acid + FADH2 (R01741, EC 1.1.99.3). Catalysed by gluconate 2-dehydrogenase alpha chain: C2L64_45740; gluconate 2-dehydrogenase gamma chain: C2L64_45735.
- 2-Dehydro-3-deoxy-D-gluconate <=> (4S)-4,6-Dihydroxy-2,5-dioxohexanoate. 2-Dehydro-3-deoxy-D-gluconate + NAD+ <=> (4S)-4,6-Dihydroxy-2,5-dioxohexanoate + NADH + H+ (R01542, EC 1.1.1.127). Catalysed by 2-dehydro-3-deoxy-D-gluconate 5-dehydrogenase: kduD (C2L64_40825).
- L-Aspartate 4-semialdehyde <=> (2S,4S)-4-Hydroxy-2,3,4,5-tetrahydrodipicolinate. L-Aspartate 4-semialdehyde + Pyruvate <=> (2S,4S)-4-Hydroxy-2,3,4,5-tetrahydrodipicolinate + H2O (R10147, EC 4.3.3.7). Catalysed by 4-hydroxy-tetrahydrodipicolinate synthase: C2L64_06090, dapA (C2L64_22750), C2L64_33430, dapA (C2L64_34120), C2L64_34985, dapA (C2L64_43230).
- 2-Oxohept-3-enedioate <=> 2,4-Dihydroxyhept-2-enedioate. 2-Oxohept-3-enedioate + H2O <=> 2,4-Dihydroxyhept-2-enedioate (R04132, EC 4.2.1.-). Catalysed by 2-oxo-hept-3-ene-1,7-dioate hydratase: hpaH (C2L64_36790).
- 3-Hydroxypimeloyl-CoA <=> 3-Oxopimeloyl-CoA. 3-Hydroxypimeloyl-CoA + NAD+ <=> 3-Oxopimeloyl-CoA + NADH + H+ (R05305, EC 1.1.1.35). Catalysed by 3-hydroxyacyl-CoA dehydrogenase: C2L64_02165, C2L64_08700, C2L64_41860, C2L64_44210.
- 3-Oxopimeloyl-CoA <=> Glutaryl-CoA. 3-Oxopimeloyl-CoA + CoA <=> Glutaryl-CoA + Acetyl-CoA (R05586, EC 2.3.1.16). Catalysed by acetyl-CoA acyltransferase: C2L64_02170.
- Dimethylamine <=> Methylamine. Dimethylamine + H2O + Electron-transferring flavoprotein <=> Methylamine + Formaldehyde + Reduced electron-transferring flavoprotein (R01588, EC 1.5.8.1). Catalysed by dimethylamine/trimethylamine dehydrogenase: C2L64_21885.
- Trimethylamine <=> Dimethylamine. Trimethylamine + H2O + Electron-transferring flavoprotein <=> Dimethylamine + Formaldehyde + Reduced electron-transferring flavoprotein (R02511, EC 1.5.8.2). Catalysed by dimethylamine/trimethylamine dehydrogenase: C2L64_21885.
- Xanthine <=> Urate. Xanthine + NAD+ + H2O <=> Urate + NADH + H+ (R02103, EC 1.17.1.4). Catalysed by xanthine dehydrogenase YagR molybdenum-binding subunit: C2L64_22730, C2L64_28040; xanthine dehydrogenase YagS FAD-binding subunit: C2L64_22735, C2L64_28045; xanthine dehydrogenase small subunit: xdhA (C2L64_03975), xdhA (C2L64_14490); xanthine dehydrogenase large subunit: xdhB (C2L64_03970), xdhB (C2L64_14485); xanthine dehydrogenase YagT iron-sulfur-binding subunit: C2L64_22740, C2L64_28050.
- 5-Hydroxyisourate <=> 5-Hydroxy-2-oxo-4-ureido-2,5-dihydro-1H-imidazole-5-carboxylate. 5-Hydroxyisourate + H2O <=> 5-Hydroxy-2-oxo-4-ureido-2,5-dihydro-1H-imidazole-5-carboxylate (R06601, EC 3.5.2.17). Catalysed by 5-hydroxyisourate hydrolase: uraH (C2L64_06845).
- (S)-Allantoin <=> Allantoate. (S)-Allantoin + H2O <=> Allantoate (R02425, EC 3.5.2.5). Catalysed by allantoinase: C2L64_06815.
- Allantoate <=> (S)-Ureidoglycolate + Urea. Allantoate + H2O <=> (S)-Ureidoglycolate + Urea (R02422, EC 3.5.3.4). Catalysed by allantoicase: alc (C2L64_06825), alc (C2L64_15495).
- Urea <=> HCO3- + Ammonia. Urea + 2 H2O <=> HCO3- + 2 Ammonia (R13420, EC 3.5.1.5). Catalysed by urease subunit alpha: ureC (C2L64_12670); urease subunit beta: C2L64_12665; urease subunit gamma: ureA (C2L64_12660).
- Ammonia <=> L-Glutamine. ATP + L-Glutamate + Ammonia <=> ADP + Orthophosphate + L-Glutamine (R00253, EC 6.3.1.2). Catalysed by glutamine synthetase: glnA (C2L64_05780), C2L64_20625, glnT (C2L64_21675), C2L64_22390, C2L64_29320, glnA (C2L64_50855).
- (S)-Allantoin <=> (R)(-)-Allantoin (R03925, EC 5.1.99.3). Catalysed by allantoin racemase: C2L64_06810.
- Urate <=> 5-Hydroxyisourate. Urate + NADH + H+ + Oxygen <=> 5-Hydroxyisourate + NAD+ + H2O (R09514, EC 1.14.13.113). Catalysed by FAD-dependent urate hydroxylase: C2L64_29465.
- Acrylic acid <=> Acrylamide. Acrylic acid + Ammonia <=> Acrylamide + H2O (R05551, EC 3.5.1.4). Catalysed by amidase: C2L64_00575, C2L64_07315, C2L64_08350, C2L64_25815, C2L64_27960, C2L64_35120, C2L64_41640, C2L64_41670.
- Acrylamide <=> Acrylonitrile. Acrylamide <=> Acrylonitrile + H2O (R05379, EC 4.2.1.84). Catalysed by nitrile hydratase subunit alpha: nthA (C2L64_19570), nthA (C2L64_28140); nitrile hydratase subunit beta: nthB (C2L64_19575), nthB (C2L64_28135).
- Sulfate <=> Adenylyl sulfate. ADP + Sulfate <=> Orthophosphate + Adenylyl sulfate (R00530, EC 2.7.7.5). Catalysed by sulfate adenylyltransferase (ADP) / ATP adenylyltransferase: C2L64_38460.
- Sulfite <=> Sulfate. Sulfite + Quinone + H2O <=> Sulfate + Hydroquinone (R11487, EC 1.8.5.6). Catalysed by sulfite dehydrogenase (quinone) subunit SoeA: C2L64_21230; sulfite dehydrogenase (quinone) subunit SoeB: C2L64_21235; sulfite dehydrogenase (quinone) subunit SoeC: C2L64_21240.
- O-Succinyl-L-homoserine + Hydrogen sulfide <=> L-Homocysteine + Succinate (R01288, EC 2.5.1.-). Catalysed by O-succinylhomoserine sulfhydrylase: C2L64_31835.
- S-Sulfanylglutathione <=> Sulfite. S-Sulfanylglutathione + Oxygen + H2O <=> Glutathione + Sulfite (R08678, EC 1.13.11.18). Catalysed by sulfur dioxygenase: C2L64_36655.
- 3-Oxoadipate <=> 2-Maleylacetate. 3-Oxoadipate + NAD+ <=> 2-Maleylacetate + NADH + H+ (R02988, EC 1.3.1.32). Catalysed by maleylacetate reductase: C2L64_24280, C2L64_28365, C2L64_40535, C2L64_49325, C2L64_52630.
- 3-Oxoadipate <=> 2-Maleylacetate. 3-Oxoadipate + NADP+ <=> 2-Maleylacetate + NADPH + H+ (R02989, EC 1.3.1.32). Catalysed by maleylacetate reductase: C2L64_24280, C2L64_28365, C2L64_40535, C2L64_49325, C2L64_52630.
- 3-Oxoadipate <=> 3-Oxoadipyl-CoA. Succinyl-CoA + 3-Oxoadipate <=> Succinate + 3-Oxoadipyl-CoA (R02990, EC 2.8.3.6). Catalysed by 3-oxoadipate CoA-transferase, alpha subunit: C2L64_19785; 3-oxoadipate CoA-transferase, beta subunit: C2L64_19790.
- Methanethiol <=> Hydrogen sulfide. Methanethiol + Oxygen + H2O <=> Hydrogen sulfide + Formaldehyde + Hydrogen peroxide (R01851, EC 1.8.3.4). Catalysed by methanethiol oxidase: C2L64_32950.
- Anthranilate <=> Anthraniloyl-CoA. ATP + Anthranilate + CoA <=> AMP + Diphosphate + Anthraniloyl-CoA (R00982, EC 6.2.1.32). Catalysed by 2-aminobenzoate-CoA ligase: C2L64_18730.
- Anthraniloyl-CoA <=> 2-Amino-5-oxocyclohex-1-enecarbonyl-CoA. Anthraniloyl-CoA + Oxygen + 2 NADH + 2 H+ <=> 2-Amino-5-oxocyclohex-1-enecarbonyl-CoA + H2O + 2 NAD+ (R03998, EC 1.14.13.40). Catalysed by anthraniloyl-CoA monooxygenase: C2L64_18765.
- Anthraniloyl-CoA <=> 2-Amino-5-oxocyclohex-1-enecarbonyl-CoA. Anthraniloyl-CoA + Oxygen + 2 NADPH + 2 H+ <=> 2-Amino-5-oxocyclohex-1-enecarbonyl-CoA + H2O + 2 NADP+ (R03999, EC 1.14.13.40). Catalysed by anthraniloyl-CoA monooxygenase: C2L64_18765.
- Thiosulfate <=> Sulfite. Thiosulfate + Cyanide ion <=> Sulfite + Thiocyanate (R01931, EC 2.8.1.1). Catalysed by thiosulfate/3-mercaptopyruvate sulfurtransferase: C2L64_31615.
- Parapyruvate <=> Pyruvate. Parapyruvate <=> 2 Pyruvate (R00008, EC 4.1.3.17). Catalysed by 4-hydroxy-4-methyl-2-oxoglutarate aldolase: C2L64_20860, ligK (C2L64_29355).
- D-Glucose 1-phosphate <=> UDP-glucose. UTP + D-Glucose 1-phosphate <=> Diphosphate + UDP-glucose (R00289, EC 2.7.7.9). Catalysed by UTP--glucose-1-phosphate uridylyltransferase: galU (C2L64_05155), galU (C2L64_08450), galU (C2L64_14895).
- UDP-glucose <=> UDP-glucuronate. UDP-glucose + H2O + 2 NAD+ <=> UDP-glucuronate + 2 NADH + 2 H+ (R00286, EC 1.1.1.22). Catalysed by UDPglucose 6-dehydrogenase: C2L64_04165, C2L64_08540, C2L64_26800.
- 4-Carboxy-4-hydroxy-2-oxoadipate <=> Pyruvate + Oxaloacetate. 4-Carboxy-4-hydroxy-2-oxoadipate <=> Oxaloacetate + Pyruvate (R00350, EC 4.1.3.17). Catalysed by 4-hydroxy-4-methyl-2-oxoglutarate aldolase: C2L64_20860, ligK.
- O-Phospho-L-serine <=> L-Serine. O-Phospho-L-serine + H2O <=> L-Serine + Orthophosphate (R00582, EC 3.1.3.3). Catalysed by phosphoserine phosphatase: serB (C2L64_08975).
- (R)-Lactate <=> Pyruvate. (R)-Lactate + NAD+ <=> Pyruvate + NADH + H+ (R00704, EC 1.1.1.28). Catalysed by D-lactate dehydrogenase: C2L64_14520.
- Ethanol <=> Acetaldehyde. Ethanol + NADP+ <=> Acetaldehyde + NADPH + H+ (R00746, EC 1.1.1.2). Catalysed by alcohol dehydrogenase (NADP+): C2L64_24335; alcohol dehydrogenase (NADP+): C2L64_27235.
- Ethanol <=> Acetaldehyde. Ethanol + NAD+ <=> Acetaldehyde + NADH + H+ (R00754, EC 1.1.1.1). Catalysed by S-(hydroxymethyl)glutathione dehydrogenase / alcohol dehydrogenase: C2L64_02675; alcohol dehydrogenase, propanol-preferring: C2L64_31080, C2L64_40325.
- D-Fructose 1-phosphate <=> Glycerone phosphate. D-Fructose 1-phosphate <=> Glycerone phosphate + D-Glyceraldehyde (R02568, EC 4.1.2.13). Catalysed by fructose-bisphosphate aldolase, class I: C2L64_22310; fructose-bisphosphate aldolase, class II: C2L64_02550.
- D-Glucose 1-phosphate <=> alpha-D-Glucose. D-Glucose 1-phosphate + H2O <=> alpha-D-Glucose + Orthophosphate (R00947, EC 3.1.3.10). Catalysed by glucose-1-phosphatase: C2L64_36795.
- alpha-D-Glucose <=> beta-D-Glucose (R01602, EC 5.1.3.3). Catalysed by aldose 1-epimerase: C2L64_00535, C2L64_14265, C2L64_15580.
- D-Glucono-1,5-lactone <=> D-Gluconic acid. D-Glucono-1,5-lactone + H2O <=> D-Gluconic acid (R01519, EC 3.1.1.17). Catalysed by gluconolactonase: C2L64_19705, C2L64_21025.
- beta-D-Glucose <=> beta-D-Glucose 6-phosphate. ATP + beta-D-Glucose <=> ADP + beta-D-Glucose 6-phosphate (R01600, EC 2.7.1.2). Catalysed by glucokinase: C2L64_03465.
- beta-D-Glucose <=> beta-D-Glucose 6-phosphate. Polyphosphate + beta-D-Glucose <=> Polyphosphate + beta-D-Glucose 6-phosphate (R02187, EC 2.7.1.63). Catalysed by polyphosphate glucokinase: C2L64_14370.
- alpha-D-Glucose <=> alpha-D-Glucose 6-phosphate. ATP + alpha-D-Glucose <=> ADP + alpha-D-Glucose 6-phosphate (R01786, EC 2.7.1.2). Catalysed by glucokinase: C2L64_03465.
- alpha-D-Glucose <=> alpha-D-Glucose 6-phosphate. Polyphosphate + alpha-D-Glucose <=> Polyphosphate + alpha-D-Glucose 6-phosphate (R02189, EC 2.7.1.63). Catalysed by polyphosphate glucokinase: C2L64_14370.
- D-Glucose 1-phosphate <=> alpha-D-Glucose 6-phosphate (R00959, EC 5.4.2.2). Catalysed by phosphomannomutase / phosphoglucomutase: C2L64_13535.
- Butanal <=> Butanoyl-CoA. Butanal + CoA + NAD+ <=> Butanoyl-CoA + NADH + H+ (R01172, EC 1.2.1.10). Catalysed by acetaldehyde dehydrogenase: C2L64_35635.
- Butanoyl-CoA <=> Crotonoyl-CoA. Butanoyl-CoA + FAD <=> FADH2 + Crotonoyl-CoA (R01175, EC 1.3.8.1). Catalysed by butyryl-CoA dehydrogenase: C2L64_01140.
- myo-Inositol <=> 2,4,6/3,5-Pentahydroxycyclohexanone. myo-Inositol + NAD+ <=> 2,4,6/3,5-Pentahydroxycyclohexanone + NADH + H+ (R01183, EC 1.1.1.18). Catalysed by myo-inositol 2-dehydrogenase / D-chiro-inositol 1-dehydrogenase: iolG (C2L64_05140), C2L64_05145.
- 2,4,6/3,5-Pentahydroxycyclohexanone <=> 3D-3,5/4-Trihydroxycyclohexane-1,2-dione. 2,4,6/3,5-Pentahydroxycyclohexanone <=> 3D-3,5/4-Trihydroxycyclohexane-1,2-dione + H2O (R02782, EC 4.2.1.44). Catalysed by inosose dehydratase: iolE (C2L64_05105).
- 3D-3,5/4-Trihydroxycyclohexane-1,2-dione <=> 5-Deoxy-D-glucuronate. 3D-3,5/4-Trihydroxycyclohexane-1,2-dione + H2O <=> 5-Deoxy-D-glucuronate (R08603, EC 3.7.1.22). Catalysed by 3D-(3,5/4)-trihydroxycyclohexane-1,2-dione acylhydrolase (decyclizing): iolD (C2L64_05110).
- 5-Deoxy-D-glucuronate <=> 2-Deoxy-5-keto-D-gluconic acid (R08503, EC 5.3.1.30). Catalysed by 5-deoxy-glucuronate isomerase: iolB (C2L64_05100).
- 2-Deoxy-5-keto-D-gluconic acid <=> 2-Deoxy-5-keto-D-gluconic acid 6-phosphate. 2-Deoxy-5-keto-D-gluconic acid + ATP <=> 2-Deoxy-5-keto-D-gluconic acid 6-phosphate + ADP (R05661, EC 2.7.1.92). Catalysed by 5-dehydro-2-deoxygluconokinase: iolC (C2L64_05115).
- Benzoyl phosphate <=> Benzoate. Benzoyl phosphate + H2O <=> Benzoate + Orthophosphate (R01421, EC 3.6.1.7). Catalysed by acylphosphatase: C2L64_18435, C2L64_51405.
- Cholesterol <=> Cholest-4-en-3-one. Cholesterol + Oxygen <=> Cholest-4-en-3-one + Hydrogen peroxide (R01459, EC 1.1.3.6). Catalysed by cholesterol oxidase: C2L64_27490.
- Pyridoxine <=> Pyridoxal. Pyridoxine + NADP+ <=> Pyridoxal + NADPH + H+ (R01708, EC 1.1.1.65). Catalysed by pyridoxine 4-dehydrogenase: C2L64_37700.
- Pyridoxamine <=> Pyridoxal. Pyridoxamine + H2O + Oxygen <=> Pyridoxal + Ammonia + Hydrogen peroxide (R01710, EC 1.4.3.5). Catalysed by pyridoxamine 5'-phosphate oxidase: pdxH (C2L64_02835).
- Pyridoxine <=> Pyridoxal. Pyridoxine + Oxygen <=> Pyridoxal + Hydrogen peroxide (R01711, EC 1.4.3.5). Catalysed by pyridoxamine 5'-phosphate oxidase: pdxH.
- L-Homoserine <=> O-Phospho-L-homoserine. ATP + L-Homoserine <=> ADP + O-Phospho-L-homoserine (R01771, EC 2.7.1.39). Catalysed by homoserine kinase type II: C2L64_31670.
- O-Phospho-L-homoserine <=> L-Threonine. O-Phospho-L-homoserine + H2O <=> L-Threonine + Orthophosphate (R01466, EC 4.2.3.1). Catalysed by threonine synthase: C2L64_09225.
- L-Threonine <=> Glycine. L-Threonine <=> Glycine + Acetaldehyde (R00751, EC 4.1.2.48). Catalysed by threonine aldolase: C2L64_05065, C2L64_30260.
- L-Homoserine <=> L-Aspartate 4-semialdehyde. L-Homoserine + NAD+ <=> L-Aspartate 4-semialdehyde + NADH + H+ (R01773, EC 1.1.1.3). Catalysed by homoserine dehydrogenase: C2L64_09230.
- L-Homoserine <=> L-Aspartate 4-semialdehyde. L-Homoserine + NADP+ <=> L-Aspartate 4-semialdehyde + NADPH + H+ (R01775, EC 1.1.1.3). Catalysed by homoserine dehydrogenase: C2L64_09230.
- L-Homoserine <=> O-Succinyl-L-homoserine. Succinyl-CoA + L-Homoserine <=> CoA + O-Succinyl-L-homoserine (R01777, EC 2.3.1.46). Catalysed by homoserine O-acetyltransferase/O-succinyltransferase: C2L64_00290, C2L64_18515, C2L64_34430.
- Pectate <=> Digalacturonate. Pectate + H2O <=> Digalacturonate + Pectate (R02360, EC 3.2.1.15). Catalysed by polygalacturonase: C2L64_08970.
- (S)-Lactaldehyde <=> (S)-Lactate. (S)-Lactaldehyde + NAD+ + H2O <=> (S)-Lactate + NADH + H+ (R01446, EC 1.2.1.22). Catalysed by lactaldehyde dehydrogenase / glycolaldehyde dehydrogenase: C2L64_31155.
- L-Rhamnofuranose <=> L-Rhamnono-1,4-lactone. L-Rhamnofuranose + NAD+ <=> L-Rhamnono-1,4-lactone + NADH + H+ (R03942, EC 1.1.1.173). Catalysed by L-rhamnose 1-dehydrogenase: C2L64_22530.
- L-Rhamnonate <=> 2-Dehydro-3-deoxy-L-rhamnonate. L-Rhamnonate <=> 2-Dehydro-3-deoxy-L-rhamnonate + H2O (R03774, EC 4.2.1.90). Catalysed by L-rhamnonate dehydratase: C2L64_22525.
- 2-Dehydro-3-deoxy-L-rhamnonate <=> 2,4-Diketo-3-deoxy-L-fuconate. 2-Dehydro-3-deoxy-L-rhamnonate + NAD+ <=> 2,4-Diketo-3-deoxy-L-fuconate + NADH + H+ (R11339, EC 1.1.1.401). Catalysed by 2-dehydro-3-deoxy-L-rhamnonate dehydrogenase (NAD+): C2L64_21010, C2L64_22515, C2L64_33470, C2L64_40795.
- 2,4-Diketo-3-deoxy-L-fuconate <=> (S)-Lactate. 2,4-Diketo-3-deoxy-L-fuconate + H2O <=> (S)-Lactate + Pyruvate (R10691, EC 3.7.1.26). Catalysed by 2,4-didehydro-3-deoxy-L-rhamnonate hydrolase: C2L64_07865, C2L64_36120.
- D-Mannonate <=> D-Fructuronate. D-Mannonate + NAD+ <=> D-Fructuronate + NADH + H+ (R02454, EC 1.1.1.57). Catalysed by fructuronate reductase: C2L64_08120.
- (4R,7R)-4-Isopropenyl-7-methyl-2-oxo-oxepanone <=> (3R)-6-Hydroxy-3-isopropenyl-heptanoate. (4R,7R)-4-Isopropenyl-7-methyl-2-oxo-oxepanone + H2O <=> (3R)-6-Hydroxy-3-isopropenyl-heptanoate (R06390, EC 3.1.1.83). Catalysed by epsilon-lactone hydrolase: C2L64_02020, C2L64_23595, C2L64_26355.
- epsilon-Caprolactone <=> 6-Hydroxyhexanoic acid. epsilon-Caprolactone + H2O <=> 6-Hydroxyhexanoic acid (R03751, EC 3.1.1.17, 3.1.1.83). Catalysed by gluconolactonase: C2L64_19705, C2L64_21025; epsilon-lactone hydrolase: C2L64_02020, C2L64_23595, C2L64_26355.
- 6-Hydroxyhexanoic acid <=> Adipate semialdehyde. 6-Hydroxyhexanoic acid + NADP+ <=> Adipate semialdehyde + NADPH + H+ (R05231, EC 1.1.1.2). Catalysed by alcohol dehydrogenase (NADP+): C2L64_24335.
- 4-Hydroxyphenylacetate <=> 3,4-Dihydroxyphenylacetate. 4-Hydroxyphenylacetate + Oxygen + NADH + H+ <=> 3,4-Dihydroxyphenylacetate + NAD+ + H2O (R02698, EC 1.14.14.9). Catalysed by flavin reductase (NADH): hpaC (C2L64_07300), hpaC (C2L64_36225).
- N-Succinyl-LL-2,6-diaminoheptanedioate <=> LL-2,6-Diaminoheptanedioate. N-Succinyl-LL-2,6-diaminoheptanedioate + H2O <=> Succinate + LL-2,6-Diaminoheptanedioate (R02734, EC 3.5.1.18). Catalysed by succinyl-diaminopimelate desuccinylase: C2L64_06520, C2L64_08880.
- LL-2,6-Diaminoheptanedioate <=> meso-2,6-Diaminoheptanedioate (R02735, EC 5.1.1.7). Catalysed by diaminopimelate epimerase: C2L64_00365.
- meso-2,6-Diaminoheptanedioate <=> L-Lysine. meso-2,6-Diaminoheptanedioate <=> L-Lysine + CO2 (R00451, EC 4.1.1.20). Catalysed by diaminopimelate decarboxylase: lysA (C2L64_16670).
- 4-Hydroxy-3-methoxy-benzaldehyde <=> Vanillate. 4-Hydroxy-3-methoxy-benzaldehyde + NAD+ + H2O <=> Vanillate + NADH + H+ (R05699, EC 1.2.1.67). Catalysed by vanillin dehydrogenase: C2L64_47320.
- Vanillate <=> 3,4-Dihydroxybenzoate. Vanillate + Oxygen + NADH + H+ <=> 3,4-Dihydroxybenzoate + NAD+ + H2O + Formaldehyde (R05274, EC 1.14.13.82). Catalysed by vanillate monooxygenase ferredoxin subunit: C2L64_43250.
- L-Fuculose 1-phosphate <=> (S)-Lactaldehyde + Glycerone phosphate. L-Fuculose 1-phosphate <=> Glycerone phosphate + (S)-Lactaldehyde (R02262, EC 4.1.2.17). Catalysed by L-fuculose-phosphate aldolase: C2L64_30400, C2L64_44005.
- 2-Carboxy-2,5-dihydro-5-oxofuran-2-acetate <=> 3-Carboxy-cis,cis-muconate (R03307, EC 5.5.1.2). Catalysed by 3-carboxy-cis,cis-muconate cycloisomerase: C2L64_19795, pcaB (C2L64_37625).
- 2-Carboxy-2,5-dihydro-5-oxofuran-2-acetate <=> 2-Oxo-2,3-dihydrofuran-5-acetate. 2-Carboxy-2,5-dihydro-5-oxofuran-2-acetate <=> 2-Oxo-2,3-dihydrofuran-5-acetate + CO2 (R03470, EC 4.1.1.44). Catalysed by 4-carboxymuconolactone decarboxylase: C2L64_09165, pcaC (C2L64_19805), C2L64_24095, C2L64_40190, C2L64_40575.
- 3-Hydroxy-3-(4-methylpent-3-en-1-yl)glutaryl-CoA <=> 7-Methyl-3-oxo-6-octenoyl-CoA. 3-Hydroxy-3-(4-methylpent-3-en-1-yl)glutaryl-CoA <=> 7-Methyl-3-oxo-6-octenoyl-CoA + Acetate (R08090, EC 4.1.3.4). Catalysed by hydroxymethylglutaryl-CoA lyase: C2L64_01085, C2L64_21135, C2L64_22025, C2L64_32540, C2L64_35795, C2L64_36740, C2L64_43030.
- 7-Methyl-3-oxo-6-octenoyl-CoA <=> 5-Methylhex-4-enoyl-CoA + Acetyl-CoA. 7-Methyl-3-oxo-6-octenoyl-CoA + CoA <=> 5-Methylhex-4-enoyl-CoA + Acetyl-CoA (R08091, EC 2.3.1.16). Catalysed by acetyl-CoA acyltransferase: C2L64_02170.
- (2E)-5-Methylhexa-2,4-dienoyl-CoA <=> 3-Hydroxy-5-methylhex-4-enoyl-CoA. (2E)-5-Methylhexa-2,4-dienoyl-CoA + H2O <=> 3-Hydroxy-5-methylhex-4-enoyl-CoA (R08093, EC 4.2.1.17). Catalysed by enoyl-CoA hydratase: C2L64_16025, C2L64_51885.
- 5-Methyl-3-oxo-4-hexenoyl-CoA <=> 3-Methylcrotonyl-CoA. 5-Methyl-3-oxo-4-hexenoyl-CoA + CoA <=> 3-Methylcrotonyl-CoA + Acetyl-CoA (R08095, EC 2.3.1.16). Catalysed by acetyl-CoA acyltransferase: C2L64_02170.
- (S)-Mandelate <=> (R)-Mandelate (R03791, EC 5.1.2.2). Catalysed by mandelate racemase: C2L64_43705.
- (S)-4-Hydroxymandelate <=> 4-Hydroxyphenylglyoxylate. (S)-4-Hydroxymandelate + Acceptor <=> 4-Hydroxyphenylglyoxylate + Reduced acceptor (R04160, EC 1.1.99.31). Catalysed by (S)-mandelate dehydrogenase: C2L64_43710.
- 4-Hydroxyphenylglyoxylate <=> 4-Hydroxybenzaldehyde. 4-Hydroxyphenylglyoxylate <=> 4-Hydroxybenzaldehyde + CO2 (R02672, EC 4.1.1.7). Catalysed by benzoylformate decarboxylase: C2L64_43715.
- (S)-4-Hydroxymandelate <=> (R)-4-Hydroxymandelate (R04161, EC 5.1.2.2). Catalysed by mandelate racemase: C2L64_43705.
- 2-Chloromaleylacetate <=> 2-Maleylacetate. 2-Chloromaleylacetate + NADH <=> 2-Maleylacetate + NAD+ + Cl- (R05355, EC 1.3.1.32). Catalysed by maleylacetate reductase: C2L64_24280, C2L64_28365, C2L64_40535, C2L64_49325, C2L64_52630.
- 2-Aminoethylphosphonate <=> Phosphonoacetaldehyde. 2-Aminoethylphosphonate + Pyruvate <=> Phosphonoacetaldehyde + L-Alanine (R04152, EC 2.6.1.37). Catalysed by 2-aminoethylphosphonate-pyruvate transaminase: C2L64_27760, C2L64_30750, C2L64_33600.
- O-Phospho-L-serine <=> 3-Phosphonooxypyruvate. O-Phospho-L-serine + 2-Oxoglutarate <=> 3-Phosphonooxypyruvate + L-Glutamate (R04173, EC 2.6.1.52). Catalysed by phosphoserine aminotransferase: C2L64_04115.
- 2,3,4,5-Tetrahydrodipicolinate <=> (2S,4S)-4-Hydroxy-2,3,4,5-tetrahydrodipicolinate. 2,3,4,5-Tetrahydrodipicolinate + NAD+ + H2O <=> (2S,4S)-4-Hydroxy-2,3,4,5-tetrahydrodipicolinate + NADH + H+ (R04198, EC 1.17.1.8). Catalysed by 4-hydroxy-tetrahydrodipicolinate reductase: C2L64_15475, C2L64_22085.
- 2,3,4,5-Tetrahydrodipicolinate <=> (2S,4S)-4-Hydroxy-2,3,4,5-tetrahydrodipicolinate. 2,3,4,5-Tetrahydrodipicolinate + NADP+ + H2O <=> (2S,4S)-4-Hydroxy-2,3,4,5-tetrahydrodipicolinate + NADPH + H+ (R04199, EC 1.17.1.8). Catalysed by 4-hydroxy-tetrahydrodipicolinate reductase: C2L64_15475, C2L64_22085.
- 3-Chloro-cis,cis-muconate <=> Protoanemonin. 3-Chloro-cis,cis-muconate <=> Protoanemonin + Hydrochloric acid + CO2 (R05390, EC 5.5.1.1). Catalysed by muconate cycloisomerase: C2L64_19095, C2L64_29855, C2L64_52620.
- Protoanemonin <=> cis-Acetylacrylate. Protoanemonin + H2O <=> cis-Acetylacrylate (R05510, EC 3.1.1.45). Catalysed by carboxymethylenebutenolidase: C2L64_00580, C2L64_18725, C2L64_18900, C2L64_31620, C2L64_35490, C2L64_52625.
- 2-Pyrone-4,6-dicarboxylate <=> (1E)-4-Oxobut-1-ene-1,2,4-tricarboxylate. 2-Pyrone-4,6-dicarboxylate + H2O <=> (1E)-4-Oxobut-1-ene-1,2,4-tricarboxylate (R04277, EC 3.1.1.57). Catalysed by 2-pyrone-4,6-dicarboxylate lactonase: C2L64_34390, C2L64_37600.
- 2-Bromomaleylacetate <=> 2-Maleylacetate. 2-Bromomaleylacetate + NADH + H+ <=> 2-Maleylacetate + NAD+ + Bromide (R07781, EC 1.3.1.32). Catalysed by maleylacetate reductase: C2L64_24280, C2L64_28365, C2L64_40535, C2L64_49325, C2L64_52630.
- 2,3,4,5-Tetrahydrodipicolinate <=> N-Succinyl-2-L-amino-6-oxoheptanedioate. Succinyl-CoA + 2,3,4,5-Tetrahydrodipicolinate + H2O <=> CoA + N-Succinyl-2-L-amino-6-oxoheptanedioate (R04365, EC 2.3.1.117). Catalysed by 2,3,4,5-tetrahydropyridine-2,6-dicarboxylate N-succinyltransferase: dapD (C2L64_06530).
- N-Succinyl-LL-2,6-diaminoheptanedioate <=> N-Succinyl-2-L-amino-6-oxoheptanedioate. N-Succinyl-LL-2,6-diaminoheptanedioate + 2-Oxoglutarate <=> N-Succinyl-2-L-amino-6-oxoheptanedioate + L-Glutamate (R04475, EC 2.6.1.17). Catalysed by acetylornithine/N-succinyldiaminopimelate aminotransferase: C2L64_03280; N-succinyldiaminopimelate aminotransferase: C2L64_06535.
- 4-Carboxy-4-hydroxy-2-oxoadipate <=> (1E,3E)-4-Hydroxybuta-1,3-diene-1,2,4-tricarboxylate. 4-Carboxy-4-hydroxy-2-oxoadipate <=> (1E)-4-Oxobut-1-ene-1,2,4-tricarboxylate + H2O (R04478, EC 4.2.1.83). Catalysed by 4-oxalmesaconate hydratase: C2L64_29350, C2L64_39350.
- cis-4-Carboxymethylenebut-2-en-4-olide <=> 2-Maleylacetate. cis-4-Carboxymethylenebut-2-en-4-olide + H2O <=> 2-Maleylacetate (R03893, EC 3.1.1.45). Catalysed by carboxymethylenebutenolidase: C2L64_00580, C2L64_18725, C2L64_18900, C2L64_31620, C2L64_35490, C2L64_52625.
- Ethanol <=> Acetaldehyde. Ethanol + 2 Ferricytochrome c <=> 2 Ferrocytochrome c + Acetaldehyde + 2 H+ (R05198, EC 1.1.2.8). Catalysed by alcohol dehydrogenase (cytochrome c): C2L64_33215, C2L64_40155.
- 2-Chloroethanol <=> Chloroacetaldehyde. 2-Chloroethanol + 2 Ferricytochrome c <=> Chloroacetaldehyde + 2 Ferrocytochrome c + 2 H+ (R05285, EC 1.1.2.8). Catalysed by alcohol dehydrogenase (cytochrome c): C2L64_33215, C2L64_40155.
- Chloroacetaldehyde <=> Chloroacetic acid. Chloroacetaldehyde + NAD+ + H2O <=> Chloroacetic acid + NADH + H+ (R05286, EC 1.2.1.3). Catalysed by aldehyde dehydrogenase (NAD+): C2L64_06900, C2L64_10855, C2L64_12210, C2L64_22095, C2L64_27945, C2L64_28275, C2L64_28370, C2L64_29005, C2L64_36850, C2L64_36935, C2L64_40195.
- Chloroacetic acid <=> Glycolate. Chloroacetic acid + H2O <=> Glycolate + Hydrochloric acid (R05287, EC 3.8.1.2, 3.8.1.3). Catalysed by 2-haloacid dehalogenase: C2L64_06415, C2L64_16170, C2L64_36855, C2L64_38410, C2L64_39575, C2L64_43160; haloacetate dehalogenase: C2L64_01050, C2L64_37280, C2L64_40840, C2L64_40995, C2L64_45670.
- 4-Methylmuconolactone <=> 3-Methyl-cis,cis-hexadienedioate (R05300, EC 5.5.1.1). Catalysed by muconate cycloisomerase: C2L64_19095, C2L64_29855, C2L64_52620.
- trans-3-Chloro-2-propene-1-ol <=> trans-3-Chloroallyl aldehyde. trans-3-Chloro-2-propene-1-ol + NAD+ <=> trans-3-Chloroallyl aldehyde + NADH + H+ (R05233, EC 1.1.1.1). Catalysed by S-(hydroxymethyl)glutathione dehydrogenase / alcohol dehydrogenase: C2L64_02675; alcohol dehydrogenase, propanol-preferring: C2L64_31080, C2L64_40325.
- trans-3-Chloroallyl aldehyde <=> trans-3-Chloroacrylic acid. trans-3-Chloroallyl aldehyde + H2O <=> trans-3-Chloroacrylic acid + 2 H+ (R05237, EC 1.2.1.3). Catalysed by aldehyde dehydrogenase (NAD+): C2L64_06900, C2L64_10855, C2L64_12210, C2L64_22095, C2L64_27945, C2L64_28275, C2L64_28370, C2L64_29005, C2L64_36850, C2L64_36935, C2L64_40195.
- cis-3-Chloro-2-propene-1-ol <=> cis-3-Chloroallyl aldehyde. cis-3-Chloro-2-propene-1-ol + NAD+ <=> cis-3-Chloroallyl aldehyde + NADH + H+ (R05234, EC 1.1.1.1). Catalysed by S-(hydroxymethyl)glutathione dehydrogenase / alcohol dehydrogenase: C2L64_02675; alcohol dehydrogenase, propanol-preferring: C2L64_31080, C2L64_40325.
- cis-3-Chloroallyl aldehyde <=> cis-3-Chloroacrylic acid. cis-3-Chloroallyl aldehyde + H2O <=> cis-3-Chloroacrylic acid + 2 H+ (R05238, EC 1.2.1.3). Catalysed by aldehyde dehydrogenase (NAD+): C2L64_06900, C2L64_10855, C2L64_12210, C2L64_22095, C2L64_27945, C2L64_28275, C2L64_28370, C2L64_29005, C2L64_36850, C2L64_36935, C2L64_40195.
- 4-Hydroxyphthalate <=> 3-Hydroxybenzoate. 4-Hydroxyphthalate <=> 3-Hydroxybenzoate + CO2 (R05375, EC 4.1.1.55). Catalysed by 4,5-dihydroxyphthalate decarboxylase: C2L64_23710, C2L64_42425, C2L64_43205, C2L64_49450.
- 2,5-Dichlorohydroquinone <=> 5-Chloro-2-hydroxy-p-benzoquinone. 2,5-Dichlorohydroquinone + FADH2 + Oxygen <=> 5-Chloro-2-hydroxy-p-benzoquinone + FAD + H2O + Cl- (R05446, EC 1.14.14.-). Catalysed by flavin reductase: C2L64_40515.
